P_propionicum_lvdh.xml (llvdrhau/Alquimia_Biorefinery_design_and_optimisation): Exchange (part 1 of 8)
Organism: an organism or community that the file does not name
1199 reactions and 628 genes.

reaction | equation | compartment | EC | gene rule | PMID
rxn02483_c0: 4-Carboxymuconolactone carboxy-lyase | H+ + 4-Carboxymuconolactone => CO2 + 3-oxoadipate-enol-lactone | cytoplasm | 4.1.1.44 | Propionibacterium_propionicum_F0230a.CDS.77 or Propionibacterium_propionicum_F0230a.CDS.76 | -
rxn02144_c0: 4-Carboxymethylbut-3-en-4-olide enol-lactonohydrolase | H2O + 3-oxoadipate-enol-lactone => H+ + 3-Oxoadipate | cytoplasm | 3.1.1.24 | Propionibacterium_propionicum_F0230a.CDS.1226 or Propionibacterium_propionicum_F0230a.CDS.2508 | -
rxn08851_c0: Lysophospholipase L2 (2-acylglycerophosphoglycerol, n-C18:1) | H2O + 2-Acyl-sn-glycero-3-phosphoglycerol octadec-11-enoyl <=> H+ + Glycerophosphoglycerol + octadecenoate | cytoplasm | 3.1.1.5 | Propionibacterium_propionicum_F0230a.CDS.2893 or Propionibacterium_propionicum_F0230a.CDS.2597 | -
rxn08814_c0: Lysophospholipase L1 (2-acylglycerophosphoglycerol, n-C16:1) (periplasm) | H2O + 1-Acyl-sn-glycero-3-phosphoglycerol hexadec-9-enoyl <=> H+ + Glycerophosphoglycerol + hexadecenoate | cytoplasm | 3.1.1.5 | Propionibacterium_propionicum_F0230a.CDS.2893 or Propionibacterium_propionicum_F0230a.CDS.2597 | -
rxn08816_c0: Lysophospholipase L1 (2-acylglycerophosphoglycerol, n-C18:1) (periplasm) | H2O + 1-Acyl-sn-glycero-3-phosphoglycerol octadec-11-enoyl <=> H+ + Glycerophosphoglycerol + octadecenoate | cytoplasm | 3.1.1.5 | Propionibacterium_propionicum_F0230a.CDS.2893 or Propionibacterium_propionicum_F0230a.CDS.2597 | -
rxn08812_c0: Lysophospholipase L1 (2-acylglycerophosphoglycerol, n-C14:1) (periplasm) | H2O + 1-Acyl-sn-glycero-3-phosphoglycerol tetradec-7-enoyl <=> H+ + Glycerophosphoglycerol + tetradecenoate | cytoplasm | 3.1.1.5 | Propionibacterium_propionicum_F0230a.CDS.2893 or Propionibacterium_propionicum_F0230a.CDS.2597 | -
rxn08669_c0: Glycerophosphodiester phosphodiesterase (Glycerophosphoglycerol) | H2O + Glycerophosphoglycerol => Glycerol-3-phosphate + Glycerol | cytoplasm | 3.1.4.46 | Propionibacterium_propionicum_F0230a.CDS.3023 or Propionibacterium_propionicum_F0230a.CDS.1616 or Propionibacterium_propionicum_F0230a.CDS.1179 | -
rxn08800_c0: Lysophospholipase L1 (2-acylglycerophosphotidate, n-C16:1) (periplasm) | H2O + 1-hexadec-9-enoyl-sn-glycerol 3-phosphate <=> H+ + Glycerol-3-phosphate + hexadecenoate | cytoplasm | 3.1.1.5 | Propionibacterium_propionicum_F0230a.CDS.2893 or Propionibacterium_propionicum_F0230a.CDS.2597 | -
rxn08823_c0: Lysophospholipase L2 (2-acylglycerophosphotidate, n-C18:1) | H2O + 2-octadec-11-enoyl-sn-glycerol 3-phosphate <=> H+ + Glycerol-3-phosphate + octadecenoate | cytoplasm | 3.1.1.5 | Propionibacterium_propionicum_F0230a.CDS.2893 or Propionibacterium_propionicum_F0230a.CDS.2597 | -
rxn10259_c0: isoheptadecanoyl-CDPdiacylglycerol:sn-glycerol-3-phosphate 3-phosphatidyltransferase | Glycerol-3-phosphate + CDP-1,2-diisoheptadecanoylglycerol <=> CMP + Diisoheptadecanoylphosphatidylglycerophosphate | cytoplasm | 2.7.8.5 | Propionibacterium_propionicum_F0230a.CDS.1593 or Propionibacterium_propionicum_F0230a.CDS.1402 | -
rxn08822_c0: Lysophospholipase L2 (2-acylglycerophosphotidate, n-C18:0) | H2O + 2-octadecanoyl-sn-glycerol 3-phosphate <=> H+ + Glycerol-3-phosphate + ocdca | cytoplasm | 3.1.1.5 | Propionibacterium_propionicum_F0230a.CDS.2893 or Propionibacterium_propionicum_F0230a.CDS.2597 | -
rxn09111_c0: Phosphatidylglycerol synthase (n-C16:0) | Glycerol-3-phosphate + CDP-1,2-dihexadecanoylglycerol <=> CMP + Phosphatidylglycerophosphate dihexadecanoyl | cytoplasm | 2.7.8.5 | Propionibacterium_propionicum_F0230a.CDS.1593 or Propionibacterium_propionicum_F0230a.CDS.1402 | -
rxn10263_c0: anteisopentadecanoyl-CDPdiacylglycerol:sn-glycerol-3-phosphate 3-phosphatidyltransferase | Glycerol-3-phosphate + CDP-1,2-dianteisopentadecanoylglycerol <=> CMP + Dianteisopentadecanoylphosphatidylglycerophosphate | cytoplasm | 2.7.8.5 | Propionibacterium_propionicum_F0230a.CDS.1593 or Propionibacterium_propionicum_F0230a.CDS.1402 | -
rxn09114_c0: Phosphatidylglycerol synthase (n-C18:1) | Glycerol-3-phosphate + CDP-1,2-dioctadec-11-enoylglycerol <=> CMP + Phosphatidylglycerophosphate dioctadec-11-enoyl | cytoplasm | 2.7.8.5 | Propionibacterium_propionicum_F0230a.CDS.1593 or Propionibacterium_propionicum_F0230a.CDS.1402 | -
rxn08817_c0: Lysophospholipase L2 (2-acylglycerophosphotidate, n-C12:0) | H2O + 2-dodecanoyl-sn-glycerol 3-phosphate <=> H+ + Glycerol-3-phosphate + ddca | cytoplasm | 3.1.1.5 | Propionibacterium_propionicum_F0230a.CDS.2893 or Propionibacterium_propionicum_F0230a.CDS.2597 | -
rxn08799_c0: Lysophospholipase L1 (2-acylglycerophosphotidate, n-C16:0) (periplasm) | H2O + 1-hexadecanoyl-sn-glycerol 3-phosphate <=> H+ + Glycerol-3-phosphate + Palmitate | cytoplasm | 3.1.1.5 | Propionibacterium_propionicum_F0230a.CDS.2893 or Propionibacterium_propionicum_F0230a.CDS.2597 | -
rxn08821_c0: Lysophospholipase L2 (2-acylglycerophosphotidate, n-C16:1) | H2O + 2-hexadec-9-enoyl-sn-glycerol 3-phosphate <=> H+ + Glycerol-3-phosphate + hexadecenoate | cytoplasm | 3.1.1.5 | Propionibacterium_propionicum_F0230a.CDS.2893 or Propionibacterium_propionicum_F0230a.CDS.2597 | -
rxn08802_c0: Lysophospholipase L1 (2-acylglycerophosphotidate, n-C18:1) (periplasm) | H2O + 1-octadec-11-enoyl-sn-glycerol 3-phosphate <=> H+ + Glycerol-3-phosphate + octadecenoate | cytoplasm | 3.1.1.5 | Propionibacterium_propionicum_F0230a.CDS.2893 or Propionibacterium_propionicum_F0230a.CDS.2597 | -
rxn09110_c0: Phosphatidylglycerol synthase (n-C14:1) | Glycerol-3-phosphate + CDP-1,2-ditetradec-7-enoylglycerol <=> CMP + Phosphatidylglycerophosphate ditetradec-7-enoyl | cytoplasm | 2.7.8.5 | Propionibacterium_propionicum_F0230a.CDS.1593 or Propionibacterium_propionicum_F0230a.CDS.1402 | -
rxn09113_c0: Phosphatidylglycerol synthase (n-C18:0) | Glycerol-3-phosphate + CDP-1,2-dioctadecanoylglycerol <=> CMP + Phosphatidylglycerophosphate dioctadecanoyl | cytoplasm | 2.7.8.5 | Propionibacterium_propionicum_F0230a.CDS.1593 or Propionibacterium_propionicum_F0230a.CDS.1402 | -
rxn08818_c0: Lysophospholipase L2 (2-acylglycerophosphotidate, n-C14:0) | H2O + 2-tetradecanoyl-sn-glycerol 3-phosphate <=> H+ + Glycerol-3-phosphate + Myristic acid | cytoplasm | 3.1.1.5 | Propionibacterium_propionicum_F0230a.CDS.2893 or Propionibacterium_propionicum_F0230a.CDS.2597 | -
rxn00615_c0: ATP:glycerol 3-phosphotransferase | ATP + Glycerol <=> ADP + Glycerol-3-phosphate | cytoplasm | 2.7.1.30 | Propionibacterium_propionicum_F0230a.CDS.2495 | -
rxn10264_c0: isohexadecanoyl-CDPdiacylglycerol:sn-glycerol-3-phosphate 3-phosphatidyltransferase | Glycerol-3-phosphate + CDP-1,2-diisohexadecanoylglycerol <=> CMP + Diisohexadecanoylphosphatidylglycerophosphate | cytoplasm | 2.7.8.5 | Propionibacterium_propionicum_F0230a.CDS.1593 or Propionibacterium_propionicum_F0230a.CDS.1402 | -
rxn09108_c0: Phosphatidylglycerol synthase (n-C12:0) | Glycerol-3-phosphate + CDP-1,2-didodecanoylglycerol <=> CMP + Phosphatidylglycerophosphate didodecanoyl | cytoplasm | 2.7.8.5 | Propionibacterium_propionicum_F0230a.CDS.1593 or Propionibacterium_propionicum_F0230a.CDS.1402 | -
rxn10261_c0: isotetradecanoyl-CDPdiacylglycerol:sn-glycerol-3-phosphate 3-phosphatidyltransferase | Glycerol-3-phosphate + CDP-1,2-diisotetradecanoylglycerol <=> CMP + Diisotetradecanoylphosphatidylglycerophosphate | cytoplasm | 2.7.8.5 | Propionibacterium_propionicum_F0230a.CDS.1593 or Propionibacterium_propionicum_F0230a.CDS.1402 | -
rxn08796_c0: Lysophospholipase L1 (2-acylglycerophosphotidate, n-C12:0) (periplasm) | H2O + 1-dodecanoyl-sn-glycerol 3-phosphate <=> H+ + Glycerol-3-phosphate + ddca | cytoplasm | 3.1.1.5 | Propionibacterium_propionicum_F0230a.CDS.2893 or Propionibacterium_propionicum_F0230a.CDS.2597 | -
rxn08801_c0: Lysophospholipase L1 (2-acylglycerophosphotidate, n-C18:0) (periplasm) | H2O + 1-octadecanoyl-sn-glycerol 3-phosphate <=> H+ + Glycerol-3-phosphate + ocdca | cytoplasm | 3.1.1.5 | Propionibacterium_propionicum_F0230a.CDS.2893 or Propionibacterium_propionicum_F0230a.CDS.2597 | -
rxn08820_c0: Lysophospholipase L2 (2-acylglycerophosphotidate, n-C16:0) | H2O + 2-hexadecanoyl-sn-glycerol 3-phosphate <=> H+ + Glycerol-3-phosphate + Palmitate | cytoplasm | 3.1.1.5 | Propionibacterium_propionicum_F0230a.CDS.2893 or Propionibacterium_propionicum_F0230a.CDS.2597 | -
rxn09112_c0: Phosphatidylglycerol synthase (n-C16:1) | Glycerol-3-phosphate + CDP-1,2-dihexadec-9-enoylglycerol <=> CMP + Phosphatidylglycerophosphate dihexadec-9-enoyl | cytoplasm | 2.7.8.5 | Propionibacterium_propionicum_F0230a.CDS.1593 or Propionibacterium_propionicum_F0230a.CDS.1402 | -
rxn09109_c0: Phosphatidylglycerol synthase (n-C14:0) | Glycerol-3-phosphate + CDP-1,2-ditetradecanoylglycerol <=> CMP + Phosphatidylglycerophosphate ditetradecanoyl | cytoplasm | 2.7.8.5 | Propionibacterium_propionicum_F0230a.CDS.1593 or Propionibacterium_propionicum_F0230a.CDS.1402 | -
rxn08797_c0: Lysophospholipase L1 (2-acylglycerophosphotidate, n-C14:0) (periplasm) | H2O + 1-tetradecanoyl-sn-glycerol 3-phosphate <=> H+ + Glycerol-3-phosphate + Myristic acid | cytoplasm | 3.1.1.5 | Propionibacterium_propionicum_F0230a.CDS.2893 or Propionibacterium_propionicum_F0230a.CDS.2597 | -
rxn10262_c0: isopentadecanoyl-CDPdiacylglycerol:sn-glycerol-3-phosphate 3-phosphatidyltransferase | Glycerol-3-phosphate + CDP-1,2-diisopentadecanoylglycerol <=> CMP + Diisopentadecanoylphosphatidylglycerophosphate | cytoplasm | 2.7.8.5 | Propionibacterium_propionicum_F0230a.CDS.1593 or Propionibacterium_propionicum_F0230a.CDS.1402 | -
rxn10260_c0: anteisoheptadecanoyl-CDPdiacylglycerol:sn-glycerol-3-phosphate 3-phosphatidyltransferase | Glycerol-3-phosphate + CDP-1,2-dianteisoheptadecanoylglycerol <=> CMP + Dianteisoheptadecanoylphosphatidylglycerophosphate | cytoplasm | 2.7.8.5 | Propionibacterium_propionicum_F0230a.CDS.1593 or Propionibacterium_propionicum_F0230a.CDS.1402 | -
rxnnew55_c0: Phosphatidylglycerol synthesis equation | H2O + 2 ATP + CTP + 2 Glycerol-3-phosphate + 2 average fatty acyl-ACP => Phosphate + 3 PPi + 2 AMP + CMP + 2 ACP + Avg. Phosphatidylglycerol | cytoplasm | - | Propionibacterium_propionicum_F0230a.CDS.1402 and Propionibacterium_propionicum_F0230a.CDS.1593 | -
rxn05408_c0: 2-methylpropionyl-CoA:[acyl-carrier-protein] transferase | Isobutyryl-CoA + ACP <=> CoA + isobutyryl-ACP | cytoplasm | 2.3.1.0 | Propionibacterium_propionicum_F0230a.CDS.1061 or Propionibacterium_propionicum_F0230a.CDS.1063 or Propionibacterium_propionicum_F0230a.CDS.1062 or Propionibacterium_propionicum_F0230a.CDS.1059 or Propionibacterium_propionicum_F0230a.CDS.1521 or Propionibacterium_propionicum_F0230a.CDS.1052 or Propionibacterium_propionicum_F0230a.CDS.1057 or Propionibacterium_propionicum_F0230a.CDS.1064 or Propionibacterium_propionicum_F0230a.CDS.1060 | -
rxn05409_c0: 2-methylpropionyl-ACP:malonyl-[acyl-carrier-protein] C-acyltransferase (decarboxylating) | H+ + Malonyl-acyl-carrierprotein + isobutyryl-ACP => CO2 + ACP + 4-methyl-3-oxo-pentanoyl-ACP | cytoplasm | 2.3.1.0 | Propionibacterium_propionicum_F0230a.CDS.1520 and (Propionibacterium_propionicum_F0230a.CDS.1518 or Propionibacterium_propionicum_F0230a.CDS.1053) | -
rxn05458_c0: hexadecanoyl-ACP:[acyl-carrier-protein] transferase | CoA + hexadecanoyl-acp <=> Palmitoyl-CoA + ACP | cytoplasm | - | Propionibacterium_propionicum_F0230a.CDS.1061 or Propionibacterium_propionicum_F0230a.CDS.1063 or Propionibacterium_propionicum_F0230a.CDS.1062 or Propionibacterium_propionicum_F0230a.CDS.1059 or Propionibacterium_propionicum_F0230a.CDS.1521 or Propionibacterium_propionicum_F0230a.CDS.1052 or Propionibacterium_propionicum_F0230a.CDS.1057 or Propionibacterium_propionicum_F0230a.CDS.1064 or Propionibacterium_propionicum_F0230a.CDS.1060 | -
rxn10211_c0: palmitoyl-1-acylglycerol-3-phosphate O-acyltransferase | Palmitoyl-CoA + 1-hexadecanoyl-sn-glycerol 3-phosphate => CoA + 1,2-dihexadecanoyl-sn-glycerol 3-phosphate | cytoplasm | 2.3.1.51 | Propionibacterium_propionicum_F0230a.CDS.2115 or Propionibacterium_propionicum_F0230a.CDS.1689 or Propionibacterium_propionicum_F0230a.CDS.1390 or Propionibacterium_propionicum_F0230a.CDS.298 | -
rxn08309_c0: CDP-diacylglycerol synthetase (n-C16:0) | CTP + 1,2-dihexadecanoyl-sn-glycerol 3-phosphate => PPi + CDP-1,2-dihexadecanoylglycerol | cytoplasm | 2.7.7.41 | Propionibacterium_propionicum_F0230a.CDS.1148 | -
rxn05453_c0: 13-methyl-tetra-decanoyl-ACP:[acyl-carrier-protein] transferase | CoA + 13-methyl-tetra-decanoyl-ACP <=> fa3coa + ACP | cytoplasm | 2.3.1.0 | Propionibacterium_propionicum_F0230a.CDS.1061 or Propionibacterium_propionicum_F0230a.CDS.1063 or Propionibacterium_propionicum_F0230a.CDS.1062 or Propionibacterium_propionicum_F0230a.CDS.1059 or Propionibacterium_propionicum_F0230a.CDS.1521 or Propionibacterium_propionicum_F0230a.CDS.1052 or Propionibacterium_propionicum_F0230a.CDS.1057 or Propionibacterium_propionicum_F0230a.CDS.1064 or Propionibacterium_propionicum_F0230a.CDS.1060 | -
rxn10217_c0: isopentadecanoyl-1-acylglycerol-3-phosphate O-acyltransferase | fa3coa + 1-isopentadecanoyl-sn-glycerol 3-phosphate => CoA + 1,2-diisopentadecanoyl-sn-glycerol 3-phosphate | cytoplasm | 2.3.1.51 | Propionibacterium_propionicum_F0230a.CDS.2115 or Propionibacterium_propionicum_F0230a.CDS.1689 or Propionibacterium_propionicum_F0230a.CDS.1390 or Propionibacterium_propionicum_F0230a.CDS.298 | -
rxn10223_c0: isopentadecanoyl-phosphatidate cytidylyltransferase | CTP + 1,2-diisopentadecanoyl-sn-glycerol 3-phosphate => PPi + CDP-1,2-diisopentadecanoylglycerol | cytoplasm | 2.7.7.41 | Propionibacterium_propionicum_F0230a.CDS.1148 | -
rxn06023_c0: CoA:apo-[acyl-carrier-protein] pantetheinephosphotransferase | CoA + apo-ACP <=> Adenosine 3-5-bisphosphate + ACP | cytoplasm | 2.7.8.-, 2.7.8.7 | Propionibacterium_propionicum_F0230a.CDS.2211 | -
rxn05465_c0: malonyl-ACP:[acyl-carrier-protein] transferase | Malonyl-CoA + ACP <=> CoA + Malonyl-acyl-carrierprotein | cytoplasm | 2.3.1.39, 2.3.1.85, 2.3.1.86 | Propionibacterium_propionicum_F0230a.CDS.1061 or Propionibacterium_propionicum_F0230a.CDS.1063 or Propionibacterium_propionicum_F0230a.CDS.1062 or Propionibacterium_propionicum_F0230a.CDS.1059 or Propionibacterium_propionicum_F0230a.CDS.1521 or Propionibacterium_propionicum_F0230a.CDS.1052 or Propionibacterium_propionicum_F0230a.CDS.1057 or Propionibacterium_propionicum_F0230a.CDS.1064 or Propionibacterium_propionicum_F0230a.CDS.1060 | -
rxn05460_c0: 3-Oxooctodecanoyl-ACP:malonyl-[acyl-carrier-protein] C-acyltransferase (decarboxylating) | H+ + hexadecanoyl-acp + Malonyl-acyl-carrierprotein => CO2 + ACP + 3-Oxooctodecanoyl-ACP | cytoplasm | 2.3.1.0 | Propionibacterium_propionicum_F0230a.CDS.1520 and (Propionibacterium_propionicum_F0230a.CDS.1518 or Propionibacterium_propionicum_F0230a.CDS.1053) | -
rxn05452_c0: 14-methyl-hexa-decanoyl-ACP:[acyl-carrier-protein] transferase | CoA + 14-methyl-hexa-decanoyl-ACP <=> fa12coa + ACP | cytoplasm | 2.3.1.0 | Propionibacterium_propionicum_F0230a.CDS.1061 or Propionibacterium_propionicum_F0230a.CDS.1063 or Propionibacterium_propionicum_F0230a.CDS.1062 or Propionibacterium_propionicum_F0230a.CDS.1059 or Propionibacterium_propionicum_F0230a.CDS.1521 or Propionibacterium_propionicum_F0230a.CDS.1052 or Propionibacterium_propionicum_F0230a.CDS.1057 or Propionibacterium_propionicum_F0230a.CDS.1064 or Propionibacterium_propionicum_F0230a.CDS.1060 | -
rxn10215_c0: anteisoheptadecanoyl-1-acylglycerol-3-phosphate O-acyltransferase | fa12coa + 1-anteisoheptadecanoyl-sn-glycerol 3-phosphate => CoA + 1,2-dianteisoheptadecanoyl-sn-glycerol 3-phosphate | cytoplasm | 2.3.1.51 | Propionibacterium_propionicum_F0230a.CDS.2115 or Propionibacterium_propionicum_F0230a.CDS.1689 or Propionibacterium_propionicum_F0230a.CDS.1390 or Propionibacterium_propionicum_F0230a.CDS.298 | -
rxn10221_c0: anteisoheptadecanoyl-phosphatidate cytidylyltransferase | CTP + 1,2-dianteisoheptadecanoyl-sn-glycerol 3-phosphate => PPi + CDP-1,2-dianteisoheptadecanoylglycerol | cytoplasm | 2.7.7.41 | Propionibacterium_propionicum_F0230a.CDS.1148 | -
rxn05459_c0: stearyl-ACP:[acyl-carrier-protein] transferase | CoA + Octodecanoyl-ACP <=> strcoa + ACP | cytoplasm | 2.3.1.3 | Propionibacterium_propionicum_F0230a.CDS.1061 or Propionibacterium_propionicum_F0230a.CDS.1063 or Propionibacterium_propionicum_F0230a.CDS.1062 or Propionibacterium_propionicum_F0230a.CDS.1059 or Propionibacterium_propionicum_F0230a.CDS.1521 or Propionibacterium_propionicum_F0230a.CDS.1052 or Propionibacterium_propionicum_F0230a.CDS.1057 or Propionibacterium_propionicum_F0230a.CDS.1064 or Propionibacterium_propionicum_F0230a.CDS.1060 | -
rxn10213_c0: stearoyl-1-acylglycerol-3-phosphate O-acyltransferase | strcoa + 1-octadecanoyl-sn-glycerol 3-phosphate => CoA + 1,2-dioctadecanoyl-sn-glycerol 3-phosphate | cytoplasm | 2.3.1.51 | Propionibacterium_propionicum_F0230a.CDS.2115 or Propionibacterium_propionicum_F0230a.CDS.1689 or Propionibacterium_propionicum_F0230a.CDS.1390 or Propionibacterium_propionicum_F0230a.CDS.298 | -
rxn08311_c0: CDP-diacylglycerol synthetase (n-C18:0) | CTP + 1,2-dioctadecanoyl-sn-glycerol 3-phosphate => PPi + CDP-1,2-dioctadecanoylglycerol | cytoplasm | 2.7.7.41 | Propionibacterium_propionicum_F0230a.CDS.1148 | -
rxn05383_c0: 3-methylbutanoyl-CoA:[acyl-carrier-protein] transferase | Isovaleryl-CoA + ACP <=> CoA + isovaleryl-ACP | cytoplasm | 2.3.1.0 | Propionibacterium_propionicum_F0230a.CDS.1061 or Propionibacterium_propionicum_F0230a.CDS.1063 or Propionibacterium_propionicum_F0230a.CDS.1062 or Propionibacterium_propionicum_F0230a.CDS.1059 or Propionibacterium_propionicum_F0230a.CDS.1521 or Propionibacterium_propionicum_F0230a.CDS.1052 or Propionibacterium_propionicum_F0230a.CDS.1057 or Propionibacterium_propionicum_F0230a.CDS.1064 or Propionibacterium_propionicum_F0230a.CDS.1060 | -
rxn05384_c0: 3-methylbutanoyl-ACP:malonyl-[acyl-carrier-protein] C-acyltransferase (decarboxylating) | H+ + Malonyl-acyl-carrierprotein + isovaleryl-ACP => CO2 + ACP + 5-methyl-3-oxo-hexanoyl-ACP | cytoplasm | 2.3.1.0 | Propionibacterium_propionicum_F0230a.CDS.1520 and (Propionibacterium_propionicum_F0230a.CDS.1518 or Propionibacterium_propionicum_F0230a.CDS.1053) | -
rxn05456_c0: 14-methyl-pentadecanoyl-ACP:[acyl-carrier-protein] transferase | CoA + 14-methyl-pentadecanoyl-ACP <=> fa6coa + ACP | cytoplasm | 2.3.1.0 | Propionibacterium_propionicum_F0230a.CDS.1061 or Propionibacterium_propionicum_F0230a.CDS.1063 or Propionibacterium_propionicum_F0230a.CDS.1062 or Propionibacterium_propionicum_F0230a.CDS.1059 or Propionibacterium_propionicum_F0230a.CDS.1521 or Propionibacterium_propionicum_F0230a.CDS.1052 or Propionibacterium_propionicum_F0230a.CDS.1057 or Propionibacterium_propionicum_F0230a.CDS.1064 or Propionibacterium_propionicum_F0230a.CDS.1060 | -
rxn10219_c0: isohexadecanoyl-1-acylglycerol-3-phosphate O-acyltransferase | fa6coa + 1-isohexadecanoyl-sn-glycerol 3-phosphate => CoA + 1,2-diisohexadecanoyl-sn-glycerol 3-phosphate | cytoplasm | 2.3.1.51 | Propionibacterium_propionicum_F0230a.CDS.2115 or Propionibacterium_propionicum_F0230a.CDS.1689 or Propionibacterium_propionicum_F0230a.CDS.1390 or Propionibacterium_propionicum_F0230a.CDS.298 | -
rxn10225_c0: isohexadecanoyl-phosphatidate cytidylyltransferase | CTP + 1,2-diisohexadecanoyl-sn-glycerol 3-phosphate => PPi + CDP-1,2-diisohexadecanoylglycerol | cytoplasm | 2.7.7.41 | Propionibacterium_propionicum_F0230a.CDS.1148 | -
rxn05455_c0: 12-methyl-tridecanoyl-ACP:[acyl-carrier-protein] transferase | CoA + 12-methyl-tridecanoyl-ACP <=> fa1coa + ACP | cytoplasm | 2.3.1.0 | Propionibacterium_propionicum_F0230a.CDS.1061 or Propionibacterium_propionicum_F0230a.CDS.1063 or Propionibacterium_propionicum_F0230a.CDS.1062 or Propionibacterium_propionicum_F0230a.CDS.1059 or Propionibacterium_propionicum_F0230a.CDS.1521 or Propionibacterium_propionicum_F0230a.CDS.1052 or Propionibacterium_propionicum_F0230a.CDS.1057 or Propionibacterium_propionicum_F0230a.CDS.1064 or Propionibacterium_propionicum_F0230a.CDS.1060 | -
rxn10216_c0: isotetradecanoyl-1-acylglycerol-3-phosphate O-acyltransferase | fa1coa + 1-isotetradecanoyl-sn-glycerol 3-phosphate => CoA + 1,2-diisotetradecanoyl-sn-glycerol 3-phosphate | cytoplasm | 2.3.1.51 | Propionibacterium_propionicum_F0230a.CDS.2115 or Propionibacterium_propionicum_F0230a.CDS.1689 or Propionibacterium_propionicum_F0230a.CDS.1390 or Propionibacterium_propionicum_F0230a.CDS.298 | -
rxn10222_c0: isotetradecanoyl-phosphatidate cytidylyltransferase | CTP + 1,2-diisotetradecanoyl-sn-glycerol 3-phosphate => PPi + CDP-1,2-diisotetradecanoylglycerol | cytoplasm | 2.7.7.41 | Propionibacterium_propionicum_F0230a.CDS.1148 | -
rxn05349_c0: acetyl-CoA:[acyl-carrier-protein] S-acetyltransferase | Acetyl-CoA + ACP <=> CoA + Acetyl-ACP | cytoplasm | 2.3.1.179, 2.3.1.180, 2.3.1.38 | Propionibacterium_propionicum_F0230a.CDS.1520 and (Propionibacterium_propionicum_F0230a.CDS.1518 or Propionibacterium_propionicum_F0230a.CDS.1053) | -
rxn05347_c0: Acyl-[acyl-carrier-protein]:malonyl-[acyl-carrier-protein] | H+ + Malonyl-acyl-carrierprotein + Acetyl-ACP => CO2 + Acetoacetyl-ACP + ACP | cytoplasm | 2.3.1.179, 2.3.1.180, 2.3.1.41 | Propionibacterium_propionicum_F0230a.CDS.1520 and (Propionibacterium_propionicum_F0230a.CDS.1518 or Propionibacterium_propionicum_F0230a.CDS.1053) | -
rxn05339_c0: (3R)-3-Hydroxybutanoyl-[acyl-carrier protein]:NADP+ oxidoreductase | NADP + (R)-3-Hydroxybutanoyl-[acyl-carrier protein] <=> NADPH + H+ + Acetoacetyl-ACP | cytoplasm | 1.1.1.100, 2.3.1.85, 2.3.1.86 | Propionibacterium_propionicum_F0230a.CDS.458 or Propionibacterium_propionicum_F0230a.CDS.1130 or Propionibacterium_propionicum_F0230a.CDS.1067 | -
rxn05451_c0: 12-methyl-tetra-decanoyl-ACP:[acyl-carrier-protein] transferase | CoA + 12-methyl-tetra-decanoyl-ACP <=> fa4coa + ACP | cytoplasm | 2.3.1.0 | Propionibacterium_propionicum_F0230a.CDS.1061 or Propionibacterium_propionicum_F0230a.CDS.1063 or Propionibacterium_propionicum_F0230a.CDS.1062 or Propionibacterium_propionicum_F0230a.CDS.1059 or Propionibacterium_propionicum_F0230a.CDS.1521 or Propionibacterium_propionicum_F0230a.CDS.1052 or Propionibacterium_propionicum_F0230a.CDS.1057 or Propionibacterium_propionicum_F0230a.CDS.1064 or Propionibacterium_propionicum_F0230a.CDS.1060 | -
rxn10218_c0: anteisopentadecanoyl-1-acylglycerol-3-phosphate O-acyltransferase | fa4coa + 1-anteisopentadecanoyl-sn-glycerol 3-phosphate => CoA + 1,2-dianteisopentadecanoyl-sn-glycerol 3-phosphate | cytoplasm | 2.3.1.51 | Propionibacterium_propionicum_F0230a.CDS.2115 or Propionibacterium_propionicum_F0230a.CDS.1689 or Propionibacterium_propionicum_F0230a.CDS.1390 or Propionibacterium_propionicum_F0230a.CDS.298 | -
rxn10224_c0: anteisopentadecanoyl-phosphatidate cytidylyltransferase | CTP + 1,2-dianteisopentadecanoyl-sn-glycerol 3-phosphate => PPi + CDP-1,2-dianteisopentadecanoylglycerol | cytoplasm | 2.7.7.41 | Propionibacterium_propionicum_F0230a.CDS.1148 | -
rxn05358_c0: 2-methylbutanoyl-CoA:[acyl-carrier-protein] transferase | 2-Methylbutyryl-CoA + ACP <=> CoA + 2-methylbutyryl-ACP | cytoplasm | 2.3.1.0 | Propionibacterium_propionicum_F0230a.CDS.1061 or Propionibacterium_propionicum_F0230a.CDS.1063 or Propionibacterium_propionicum_F0230a.CDS.1062 or Propionibacterium_propionicum_F0230a.CDS.1059 or Propionibacterium_propionicum_F0230a.CDS.1521 or Propionibacterium_propionicum_F0230a.CDS.1052 or Propionibacterium_propionicum_F0230a.CDS.1057 or Propionibacterium_propionicum_F0230a.CDS.1064 or Propionibacterium_propionicum_F0230a.CDS.1060 | -
rxn05359_c0: 4-methyl-3-oxo-hexanoyl-ACP:malonyl-[acyl-carrier-protein] C-acyltransferase (decarboxylating) | H+ + Malonyl-acyl-carrierprotein + 2-methylbutyryl-ACP => CO2 + ACP + 4-methyl-3-oxo-hexanoyl-ACP | cytoplasm | 2.3.1.0 | Propionibacterium_propionicum_F0230a.CDS.1520 and (Propionibacterium_propionicum_F0230a.CDS.1518 or Propionibacterium_propionicum_F0230a.CDS.1053) | -
rxn05457_c0: tetradecanoyl-ACP:[acyl-carrier-protein] transferase | CoA + Myristoyl-ACP <=> Myristoyl-CoA + ACP | cytoplasm | - | Propionibacterium_propionicum_F0230a.CDS.1061 or Propionibacterium_propionicum_F0230a.CDS.1063 or Propionibacterium_propionicum_F0230a.CDS.1062 or Propionibacterium_propionicum_F0230a.CDS.1059 or Propionibacterium_propionicum_F0230a.CDS.1521 or Propionibacterium_propionicum_F0230a.CDS.1052 or Propionibacterium_propionicum_F0230a.CDS.1057 or Propionibacterium_propionicum_F0230a.CDS.1064 or Propionibacterium_propionicum_F0230a.CDS.1060 | -
rxn10212_c0: myristoyl-1-acylglycerol-3-phosphate O-acyltransferase | Myristoyl-CoA + 1-tetradecanoyl-sn-glycerol 3-phosphate => CoA + 1,2-ditetradecanoyl-sn-glycerol 3-phosphate | cytoplasm | 2.3.1.51 | Propionibacterium_propionicum_F0230a.CDS.2115 or Propionibacterium_propionicum_F0230a.CDS.1689 or Propionibacterium_propionicum_F0230a.CDS.1390 or Propionibacterium_propionicum_F0230a.CDS.298 | -
rxn08307_c0: CDP-diacylglycerol synthetase (n-C14:0) | CTP + 1,2-ditetradecanoyl-sn-glycerol 3-phosphate => PPi + CDP-1,2-ditetradecanoylglycerol | cytoplasm | 2.7.7.41 | Propionibacterium_propionicum_F0230a.CDS.1148 | -
rxn05454_c0: 15-methyl-hexa-decanoyl-ACP:[acyl-carrier-protein] transferase | CoA + 15-methyl-hexa-decanoyl-ACP <=> fa11coa + ACP | cytoplasm | 2.3.1.0 | Propionibacterium_propionicum_F0230a.CDS.1061 or Propionibacterium_propionicum_F0230a.CDS.1063 or Propionibacterium_propionicum_F0230a.CDS.1062 or Propionibacterium_propionicum_F0230a.CDS.1059 or Propionibacterium_propionicum_F0230a.CDS.1521 or Propionibacterium_propionicum_F0230a.CDS.1052 or Propionibacterium_propionicum_F0230a.CDS.1057 or Propionibacterium_propionicum_F0230a.CDS.1064 or Propionibacterium_propionicum_F0230a.CDS.1060 | -
rxn10214_c0: isoheptadecanoyl-1-acylglycerol-3-phosphate O-acyltransferase | fa11coa + 1-isoheptadecanoyl-sn-glycerol 3-phosphate => CoA + 1,2-diisoheptadecanoyl-sn-glycerol 3-phosphate | cytoplasm | 2.3.1.51 | Propionibacterium_propionicum_F0230a.CDS.2115 or Propionibacterium_propionicum_F0230a.CDS.1689 or Propionibacterium_propionicum_F0230a.CDS.1390 or Propionibacterium_propionicum_F0230a.CDS.298 | -
rxn10220_c0: isoheptadecanoyl-phosphatidate cytidylyltransferase | CTP + 1,2-diisoheptadecanoyl-sn-glycerol 3-phosphate => PPi + CDP-1,2-diisoheptadecanoylglycerol | cytoplasm | 2.7.7.41 | Propionibacterium_propionicum_F0230a.CDS.1148 | -
rxnnew51_c0: propionyl-CoA:[acyl-carrier-protein] S-acetyltransferase | Propionyl-CoA + ACP <=> CoA + Propionyl-ACP | cytoplasm | - | Propionibacterium_propionicum_F0230a.CDS.1520 and (Propionibacterium_propionicum_F0230a.CDS.1518 or Propionibacterium_propionicum_F0230a.CDS.1053) | -
rxnnew52_c0: Propionyl-[acyl-carrier-protein]:malonyl-[acyl-carrier-protein] | H+ + Malonyl-acyl-carrierprotein + Propionyl-ACP => CO2 + ACP + Fatty Acid (n-C5:0 ACP) | cytoplasm | - | Propionibacterium_propionicum_F0230a.CDS.1520 and (Propionibacterium_propionicum_F0230a.CDS.1518 or Propionibacterium_propionicum_F0230a.CDS.1053) | -
rxnnew53_c0: Elongation-1-for-alpha-meroacid | 3 NADH + 3 NADPH + 9 H+ + 3 Malonyl-acyl-carrierprotein + pentadecanoyl-ACP (n-C15:0ACP) <=> 3 H2O + 3 NAD + 3 NADP + 3 CO2 + 3 ACP + henicosanoyl-ACP | cytoplasm | - | Propionibacterium_propionicum_F0230a.CDS.1520 and (Propionibacterium_propionicum_F0230a.CDS.1518 or Propionibacterium_propionicum_F0230a.CDS.1053) and (Propionibacterium_propionicum_F0230a.CDS.458 or Propionibacterium_propionicum_F0230a.CDS.1130 or Propionibacterium_propionicum_F0230a.CDS.1067) and Open_problem | -
rxnnew60_c0: Acylphosphatidylglycerol synthesis | H2O + ATP + ACP + 2 Avg. Phosphatidylglycerol => PPi + AMP + Glycerophosphoglycerol + average fatty acyl-ACP + Avg. Acylphosphatidylglycerol | cytoplasm | - | Open_problem | -
rxn08815_c0: Lysophospholipase L1 (2-acylglycerophosphoglycerol, n-C18:0) (periplasm) | H2O + 1-Acyl-sn-glycero-3-phosphoglycerol octadecanoyl <=> H+ + ocdca + Glycerophosphoglycerol | cytoplasm | 3.1.1.5 | Propionibacterium_propionicum_F0230a.CDS.2893 or Propionibacterium_propionicum_F0230a.CDS.2597 | -
rxn08850_c0: Lysophospholipase L2 (2-acylglycerophosphoglycerol, n-C18:0) | H2O + 2-Acyl-sn-glycero-3-phosphoglycerol octadecanoyl <=> H+ + ocdca + Glycerophosphoglycerol | cytoplasm | 3.1.1.5 | Propionibacterium_propionicum_F0230a.CDS.2893 or Propionibacterium_propionicum_F0230a.CDS.2597 | -
rxn09449_c0: fatty-acid--CoA ligase (octadecanoate) | ATP + CoA + H+ + ocdca => PPi + AMP + strcoa | cytoplasm | 6.2.1.3 | Propionibacterium_propionicum_F0230a.CDS.2888 or Propionibacterium_propionicum_F0230a.CDS.1921 or Propionibacterium_propionicum_F0230a.CDS.2415 or Propionibacterium_propionicum_F0230a.CDS.2899 | -
rxn08843_c0: Lysophospholipase L2 (2-acylglycerophosphoethanolamine, n-C18:0) | H2O + 2-Acyl-sn-glycero-3-phosphoethanolamine (n-C18:0) <=> H+ + Glycerophosphoethanolamine + ocdca | cytoplasm | 3.1.1.5 | Propionibacterium_propionicum_F0230a.CDS.2893 or Propionibacterium_propionicum_F0230a.CDS.2597 | -
rxn08807_c0: Lysophospholipase L1 (2-acylglycerophosphoethanolamine, n-C16:1) (periplasm) | H2O + 1-Acyl-sn-glycero-3-phosphoethanolamine hexadec-9-enoyl <=> H+ + Glycerophosphoethanolamine + hexadecenoate | cytoplasm | 3.1.1.5 | Propionibacterium_propionicum_F0230a.CDS.2893 or Propionibacterium_propionicum_F0230a.CDS.2597 | -
rxn08809_c0: Lysophospholipase L1 (2-acylglycerophosphoethanolamine, n-C18:1) (periplasm) | H2O + L-2-Lysophosphatidylethanolamine <=> H+ + Glycerophosphoethanolamine + octadecenoate | cytoplasm | 3.1.1.5 | Propionibacterium_propionicum_F0230a.CDS.2893 or Propionibacterium_propionicum_F0230a.CDS.2597 | -
rxn08844_c0: Lysophospholipase L2 (2-acylglycerophosphoethanolamine, n-C18:1) | H2O + 2-Acyl-sn-glycero-3-phosphoethanolamine octadec-11-enoyl <=> H+ + Glycerophosphoethanolamine + octadecenoate | cytoplasm | 3.1.1.5 | Propionibacterium_propionicum_F0230a.CDS.2893 or Propionibacterium_propionicum_F0230a.CDS.2597 | -
rxn01073_c0: sn-Glycero-3-phosphoethanolamine glycerophosphohydrolase | H2O + Glycerophosphoethanolamine => Glycerol-3-phosphate + Aminoethanol | cytoplasm | 3.1.4.2, 3.1.4.46 | Propionibacterium_propionicum_F0230a.CDS.3023 or Propionibacterium_propionicum_F0230a.CDS.1616 or Propionibacterium_propionicum_F0230a.CDS.1179 | -
rxnnew57_c0: Phosphatidylinositol synthesis equation | H2O + 2 ATP + CTP + Glycerol-3-phosphate + beta-D-Glucose 6-phosphate + 2 average fatty acyl-ACP => Phosphate + 3 PPi + 2 AMP + CMP + 2 ACP + Avg. Phosphatidylinositol | cytoplasm | - | Propionibacterium_propionicum_F0230a.CDS.1148 and Open_problem | -
rxnnew62_c0: Overall lipid biosynthesis | 0.057 Avg. Phosphatidylglycerol + 0.086 Avg, Cardiolipin + 0.057 Avg. Phosphatidylinositol + 0.029 Avg. Lysophosphatidylinositol + 0.029 Avg. Phosphatidylethanolamine + 0.057 Avg. Acylphosphatidylglycerol + 0.445 Avg. Diacylinositol mannoside => Propionibacterium lipids | cytoplasm | - | BIOMASS | -
biomass_c0: Propionibacterium biomass equation (mmol/g DW) | 0.038 DNA + 0.434 Protein + 0.176 RNA + 0.03 Propionibacterium lipids + 0.032 Small molecule pool + 0.2 Propionibacterium cell wall => Biomass | cytoplasm | - | BIOMASS | -
rxnnew58_c0: Lysophosphatidylinositol synthesis | H2O + ATP + CTP + Glycerol-3-phosphate + beta-D-Glucose 6-phosphate + average fatty acyl-ACP => Phosphate + 2 PPi + AMP + CMP + ACP + Avg. Lysophosphatidylinositol | cytoplasm | - | Propionibacterium_propionicum_F0230a.CDS.1148 and Open_problem | -
rxnnew61_c0: Diacylisonisotl mannoside synthesis | GDP-mannose + Avg. Lysophosphatidylinositol => GDP + H+ + Avg. Diacylinositol mannoside | cytoplasm | - | Open_problem | -
rxnnew59_c0: Phosphatidylethanolamine synthesis | H2O + 2 ATP + CTP + 2 L-Serine + Glycerol-3-phosphate + 2 average fatty acyl-ACP => Phosphate + CO2 + 3 PPi + 2 AMP + CMP + 2 ACP + Avg. Phosphatidylethanolamine | cytoplasm | - | Open_problem | -
rxn05551_c0: ethanolamine transport in/out via proton symport | H+ (S_cpd00067_ext) + Aminoethanol (S_cpd00162_ext) <=> H+ (S_cpd00067_c0) + Aminoethanol (S_cpd00162_c0) | cytoplasm | 2.A.3.5.- | Transporters_added_without_gene_assignment | -
rxn08803_c0: Lysophospholipase L1 (2-acylglycerophosphoethanolamine, n-C12:0) (periplasm) | H2O + 1-Acyl-sn-glycero-3-phosphoethanolamine dodecanoyl <=> H+ + Glycerophosphoethanolamine + ddca | cytoplasm | 3.1.1.5 | Propionibacterium_propionicum_F0230a.CDS.2893 or Propionibacterium_propionicum_F0230a.CDS.2597 | -
rxn08806_c0: Lysophospholipase L1 (2-acylglycerophosphoethanolamine, n-C16:0) (periplasm) | H2O + 1-Acyl-sn-glycero-3-phosphoethanolamine hexadecanoyl <=> H+ + Palmitate + Glycerophosphoethanolamine | cytoplasm | 3.1.1.5 | Propionibacterium_propionicum_F0230a.CDS.2893 or Propionibacterium_propionicum_F0230a.CDS.2597 | -
rxn08841_c0: Lysophospholipase L2 (2-acylglycerophosphoethanolamine, n-C16:0) | H2O + 2-Acyl-sn-glycero-3-phosphoethanolamine (n-C16:0) <=> H+ + Palmitate + Glycerophosphoethanolamine | cytoplasm | 3.1.1.5 | Propionibacterium_propionicum_F0230a.CDS.2893 or Propionibacterium_propionicum_F0230a.CDS.2597 | -
rxn08848_c0: Lysophospholipase L2 (2-acylglycerophosphoglycerol, n-C16:0) | H2O + 2-Acyl-sn-glycero-3-phosphoglycerol hexadecanoyl <=> H+ + Palmitate + Glycerophosphoglycerol | cytoplasm | 3.1.1.5 | Propionibacterium_propionicum_F0230a.CDS.2893 or Propionibacterium_propionicum_F0230a.CDS.2597 | -
rxn08813_c0: Lysophospholipase L1 (2-acylglycerophosphoglycerol, n-C16:0) (periplasm) | H2O + 1-Acyl-sn-glycero-3-phosphoglycerol hexadecanoyl <=> H+ + Palmitate + Glycerophosphoglycerol | cytoplasm | 3.1.1.5 | Propionibacterium_propionicum_F0230a.CDS.2893 or Propionibacterium_propionicum_F0230a.CDS.2597 | -
rxn00947_c0: Palmitate:CoA ligase (AMP-forming) | ATP + CoA + H+ + Palmitate => PPi + AMP + Palmitoyl-CoA | cytoplasm | 6.2.1.3 | Propionibacterium_propionicum_F0230a.CDS.2888 or Propionibacterium_propionicum_F0230a.CDS.1921 or Propionibacterium_propionicum_F0230a.CDS.2415 or Propionibacterium_propionicum_F0230a.CDS.2899 | -
rxn08810_c0: Lysophospholipase L1 (2-acylglycerophosphoglycerol, n-C12:0) (periplasm) | H2O + 1-Acyl-sn-glycero-3-phosphoglycerol dodecanoyl <=> H+ + ddca + Glycerophosphoglycerol | cytoplasm | 3.1.1.5 | Propionibacterium_propionicum_F0230a.CDS.2893 or Propionibacterium_propionicum_F0230a.CDS.2597 | -
rxn08838_c0: Lysophospholipase L2 (2-acylglycerophosphoethanolamine, n-C12:0) | H2O + 2-Acyl-sn-glycero-3-phosphoethanolamine dodecanoyl <=> H+ + Glycerophosphoethanolamine + ddca | cytoplasm | 3.1.1.5 | Propionibacterium_propionicum_F0230a.CDS.2893 or Propionibacterium_propionicum_F0230a.CDS.2597 | -
rxn08842_c0: Lysophospholipase L2 (2-acylglycerophosphoethanolamine, n-C16:1) | H2O + 2-Acyl-sn-glycero-3-phosphoethanolamine hexadec-9-enoyl <=> H+ + Glycerophosphoethanolamine + hexadecenoate | cytoplasm | 3.1.1.5 | Propionibacterium_propionicum_F0230a.CDS.2893 or Propionibacterium_propionicum_F0230a.CDS.2597 | -
rxn08805_c0: Lysophospholipase L1 (2-acylglycerophosphoethanolamine, n-C14:1) (periplasm) | H2O + 1-Acyl-sn-glycero-3-phosphoethanolamine tetradec-7-enoyl <=> H+ + Glycerophosphoethanolamine + tetradecenoate | cytoplasm | 3.1.1.5 | Propionibacterium_propionicum_F0230a.CDS.2893 or Propionibacterium_propionicum_F0230a.CDS.2597 | -
rxn08804_c0: Lysophospholipase L1 (2-acylglycerophosphoethanolamine, n-C14:0) (periplasm) | H2O + 1-Acyl-sn-glycero-3-phosphoethanolamine tetradecanoyl <=> H+ + Glycerophosphoethanolamine + Myristic acid | cytoplasm | 3.1.1.5 | Propionibacterium_propionicum_F0230a.CDS.2893 or Propionibacterium_propionicum_F0230a.CDS.2597 | -
rxn08839_c0: Lysophospholipase L2 (2-acylglycerophosphoethanolamine, n-C14:0) | H2O + 2-Acyl-sn-glycero-3-phosphoethanolamine tetradecanoyl <=> H+ + Glycerophosphoethanolamine + Myristic acid | cytoplasm | 3.1.1.5 | Propionibacterium_propionicum_F0230a.CDS.2893 or Propionibacterium_propionicum_F0230a.CDS.2597 | -
rxn05736_c0: fatty-acid--CoA ligase (tetradecanoate) | ATP + CoA + H+ + Myristic acid => PPi + AMP + Myristoyl-CoA | cytoplasm | 6.2.1.3 | Propionibacterium_propionicum_F0230a.CDS.2888 or Propionibacterium_propionicum_F0230a.CDS.1921 or Propionibacterium_propionicum_F0230a.CDS.2415 or Propionibacterium_propionicum_F0230a.CDS.2899 | -